One subsystem of Lactobacillus reuteri strain 601g (Tjmoutinho/Lactobacillus), a genome-scale metabolic model of Limosilactobacillus reuteri: 6 reactions and 1 gene.
The model file names no subsystems; reactions are grouped by the subsystem or pathway that their identifiers have in BiGG, VMH, KEGG or MetaCyc, so a group may be only a fragment of its pathway.

reaction | equation | compartment | EC | gene rule | PMID
hydroxycinnamoyl-CoA:anthocyanidin 3,5-diglucoside 5-O-glucoside-6'''-O-hydroxycinnamoyltransferase | 4-Coumaroyl-CoA + Pelargonin ⇌ CoA + Pelargonidin 3-O-beta-D-glucoside 5-O-(6-coumaroyl-beta-D-glucoside) | cytosol | 2.3.1.153 | 1598_._320_._peg_._1945 | -
hydroxycinnamoyl-CoA:anthocyanidin 3,5-diglucoside 5-O-glucoside-6'''-O-hydroxycinnamoyltransferase | Caffeoyl-CoA + Cyanin ⇌ CoA + Cyanidin 3-glucoside 5-caffeoylglucoside | cytosol | 2.3.1.153 | 1598_._320_._peg_._1945 | -
hydroxycinnamoyl-CoA:anthocyanidin 3,5-diglucoside 5-O-glucoside-6'''-O-hydroxycinnamoyltransferase | Caffeoyl-CoA + Delphin ⇌ CoA + Delphinidin 3-glucoside 5-caffoyl-glucoside | cytosol | 2.3.1.153 | 1598_._320_._peg_._1945 | -
hydroxycinnamoyl-CoA:anthocyanidin 3,5-diglucoside 5-O-glucoside-6'''-O-hydroxycinnamoyltransferase | 4-Coumaroyl-CoA + Delphin ⇌ CoA + Delphinidin 3-O-beta-D-glucoside 5-O-(6-coumaroyl-beta-D-glucoside) | cytosol | 2.3.1.153 | 1598_._320_._peg_._1945 | -
hydroxycinnamoyl-CoA:anthocyanidin 3,5-diglucoside 5-O-glucoside-6'''-O-hydroxycinnamoyltransferase | Caffeoyl-CoA + Pelargonin ⇌ CoA + Pelargonidin 3-glucoside 5-caffeoylglucoside | cytosol | 2.3.1.153 | 1598_._320_._peg_._1945 | -
hydroxycinnamoyl-CoA:anthocyanidin 3,5-diglucoside 5-O-glucoside-6'''-O-hydroxycinnamoyltransferase | 4-Coumaroyl-CoA + Cyanin ⇌ CoA + Cyanidin 3-O-beta-D-glucoside 5-O-(6-coumaroyl-beta-D-glucoside) | cytosol | 2.3.1.153 | 1598_._320_._peg_._1945 | -

Subsystem: Anthocyanin biosynthesis